Transport, Outer Membrane Porin in Escherichia coli (genome 562.15111) (part 2 of 2)
Subsystem of BiGGr 562_15111, a genome-scale metabolic model of Escherichia coli (genome 562.15111). It holds 268 reactions and 9 genes.
The model file names no subsystems; reactions are grouped by the subsystem or pathway that their identifiers have in BiGG, VMH, KEGG or MetaCyc, so a group may be only a fragment of its pathway.

reaction | equation | compartment | EC | gene rule | PMID
N-Acetyl-D-glucosamine transport via diffusion (extracellular to periplasm) | N-acetyl-D-glucosamine [extracellular space] ⇌ N-acetyl-D-glucosamine [periplasm] | several | - | MPCEIHND_02629 or MPCEIHND_03287 or MPCEIHND_03733 or MPCEIHND_00216 | -
L-methionine transport via diffusion (extracellular to periplasm) | L-methionine [extracellular space] ⇌ L-methionine [periplasm] | several | - | MPCEIHND_02629 or MPCEIHND_03287 or MPCEIHND_03733 or MPCEIHND_00216 | -
mannitol transport via diffusion (extracellular to periplasm) | D-mannitol [extracellular space] ⇌ D-mannitol [periplasm] | several | - | MPCEIHND_03733 or MPCEIHND_00216 or MPCEIHND_02629 or MPCEIHND_03287 | -
glucose 6-phosphate transport via diffusion (extracellular to periplasm) | D-glucopyranose 6-phosphate(2-) [extracellular space] ⇌ D-glucopyranose 6-phosphate(2-) [periplasm] | several | - | MPCEIHND_02629 or MPCEIHND_03287 or MPCEIHND_03733 or MPCEIHND_00216 | -
sodium transport via diffusion (extracellular to periplasm) | sodium(1+) [extracellular space] ⇌ sodium(1+) [periplasm] | several | - | MPCEIHND_02629 or MPCEIHND_03287 or MPCEIHND_03733 or MPCEIHND_00216 | -
molybdate transport via diffusion (extracellular to periplasm) | molybdate [extracellular space] ⇌ molybdate [periplasm] | several | - | MPCEIHND_02629 or MPCEIHND_03287 or MPCEIHND_03733 or MPCEIHND_00216 | -
nickel transport via diffusion (extracellular to periplasm) | nickel(2+) [extracellular space] ⇌ nickel(2+) [periplasm] | several | - | MPCEIHND_02629 or MPCEIHND_03287 or MPCEIHND_03733 or MPCEIHND_00216 | -
Nicotinic acid transport via diffusion (extracellular to periplasm) | nicotinate [extracellular space] ⇌ nicotinate [periplasm] | several | - | MPCEIHND_02629 or MPCEIHND_03287 or MPCEIHND_03733 or MPCEIHND_00216 | -
ammonia transport via diffusion (extracellular to periplasm) | ammonium [extracellular space] ⇌ ammonium [periplasm] | several | - | MPCEIHND_03733 or MPCEIHND_00216 or MPCEIHND_02629 or MPCEIHND_03287 | -
hydrogen peroxide transport via diffusion (external) | hydrogen peroxide [extracellular space] ⇌ hydrogen peroxide [periplasm] | several | - | MPCEIHND_02629 or MPCEIHND_03287 or MPCEIHND_03733 or MPCEIHND_00216 | -
adenine transport via diffusion (extracellular to periplasm) | adenine [extracellular space] ⇌ adenine [periplasm] | several | - | MPCEIHND_02629 or MPCEIHND_03287 or MPCEIHND_03733 or MPCEIHND_00216 | -
arsenite transport via diffusion (extracellular to periplasm) | arsenite(3-) [extracellular space] ⇌ arsenite(3-) [periplasm] | several | - | MPCEIHND_02629 or MPCEIHND_03287 or MPCEIHND_03733 or MPCEIHND_00216 | -
agmatine transport via diffusion (extracellular to periplasm) | agmatinium(2+) [extracellular space] ⇌ agmatinium(2+) [periplasm] | several | - | MPCEIHND_02629 or MPCEIHND_03287 or MPCEIHND_03733 or MPCEIHND_00216 | -
L-alanine transport via diffusion (extracellular to periplasm) | L-alanine [extracellular space] ⇌ L-alanine [periplasm] | several | - | MPCEIHND_02629 or MPCEIHND_03733 or MPCEIHND_00216 or MPCEIHND_03287 | -
beta-alanine transport via diffusion (extracellular to periplasm) | beta-alanine [extracellular space] ⇌ beta-alanine [periplasm] | several | - | MPCEIHND_02629 or MPCEIHND_03287 or MPCEIHND_03733 or MPCEIHND_00216 | -
D-Alanine transport via diffusion (extracellular to periplasm) | D-alanine [extracellular space] ⇌ D-alanine [periplasm] | several | - | MPCEIHND_02629 or MPCEIHND_03287 or MPCEIHND_03733 or MPCEIHND_00216 | -
2-O-alpha-mannosyl-D-glycerate transport via diffusion (extracellular to periplasm) | 2-(alpha-D-mannosyl)-D-glycerate [extracellular space] ⇌ 2-(alpha-D-mannosyl)-D-glycerate [periplasm] | several | - | MPCEIHND_02629 or MPCEIHND_03287 or MPCEIHND_03733 or MPCEIHND_00216 | -
AMP transport via diffusion (extracellular to periplasm) | adenosine 5'-monophosphate(2-) [extracellular space] ⇌ adenosine 5'-monophosphate(2-) [periplasm] | several | - | MPCEIHND_00216 or MPCEIHND_02629 or MPCEIHND_03287 or MPCEIHND_03733 | -
D-fructuronate transport via diffusion (extracellular) | D-fructofuranuronate [extracellular space] ⇌ D-fructofuranuronate [periplasm] | several | - | MPCEIHND_02629 or MPCEIHND_03287 or MPCEIHND_03733 or MPCEIHND_00216 | -
L-arabinose transport via diffusion (extracellular to periplasm) | aldehydo-L-arabinose [extracellular space] ⇌ aldehydo-L-arabinose [periplasm] | several | - | MPCEIHND_02629 or MPCEIHND_03287 or MPCEIHND_03733 or MPCEIHND_00216 | -
L-arginine transport via diffusion (extracellular to periplasm) | L-argininium(1+) [extracellular space] ⇌ L-argininium(1+) [periplasm] | several | - | MPCEIHND_02629 or MPCEIHND_03287 or MPCEIHND_03733 or MPCEIHND_00216 | -
L-ascorbate transport via diffusion (extracellular to periplasm) | L-ascorbic acid [extracellular space] ⇌ L-ascorbic acid [periplasm] | several | - | MPCEIHND_02629 or MPCEIHND_03287 or MPCEIHND_03733 or MPCEIHND_00216 | -
D-glycerate transport via diffusion (extracellular to periplasm) | D-glycerate [extracellular space] ⇌ D-glycerate [periplasm] | several | - | MPCEIHND_02629 or MPCEIHND_03287 or MPCEIHND_03733 or MPCEIHND_00216 | -
Butyrate transport via diffusion (extracellular to periplasm) | butyrate [extracellular space] ⇌ butyrate [periplasm] | several | - | MPCEIHND_02629 or MPCEIHND_03287 or MPCEIHND_03733 or MPCEIHND_00216 | -
choline transport via diffusion (extracellular to periplasm) | choline [extracellular space] ⇌ choline [periplasm] | several | - | MPCEIHND_02629 or MPCEIHND_03287 or MPCEIHND_03733 or MPCEIHND_00216 | -
S-methyl-L-methionine transport via diffusion (extracellular to periplasm) | S-methyl-L-methionine [extracellular space] ⇌ S-methyl-L-methionine [periplasm] | several | - | MPCEIHND_02629 or MPCEIHND_03287 or MPCEIHND_03733 or MPCEIHND_00216 | -
iron (III) transport via diffusion (extracellular to periplasm) | iron(3+) [extracellular space] ⇌ iron(3+) [periplasm] | several | - | MPCEIHND_02629 or MPCEIHND_03287 or MPCEIHND_03733 or MPCEIHND_00216 | -
magnesium (Mg+2) transport via diffusion (extracellular to periplasm) | magnesium(2+) [extracellular space] ⇌ magnesium(2+) [periplasm] | several | - | MPCEIHND_02629 or MPCEIHND_03287 or MPCEIHND_03733 or MPCEIHND_00216 | -
zinc (Zn+2) transport via diffusion (extracellular to periplasm) | zinc(2+) [extracellular space] ⇌ zinc(2+) [periplasm] | several | - | MPCEIHND_02629 or MPCEIHND_03287 or MPCEIHND_03733 or MPCEIHND_00216 | -
cadmium (Cd+2) transport via diffusion (extracellular to periplasm) | cadmium(2+) [extracellular space] ⇌ cadmium(2+) [periplasm] | several | - | MPCEIHND_02629 or MPCEIHND_03287 or MPCEIHND_03733 or MPCEIHND_00216 | -
CO2 transport via diffusion (extracellular to periplasm) | CO2 [extracellular space] ⇌ CO2 [periplasm] | several | - | MPCEIHND_02629 or MPCEIHND_03287 or MPCEIHND_03733 or MPCEIHND_00216 | -
L-carnitine transport via diffusion (extracellular to periplasm) | (R)-carnitine [extracellular space] ⇌ (R)-carnitine [periplasm] | several | - | MPCEIHND_02629 or MPCEIHND_03287 or MPCEIHND_03733 or MPCEIHND_00216 | -
cobalt (Co+2) transport via diffusion (extracellular to periplasm) | cobalt(2+) [extracellular space] ⇌ cobalt(2+) [periplasm] | several | - | MPCEIHND_02629 or MPCEIHND_03287 or MPCEIHND_03733 or MPCEIHND_00216 | -
deoxyinosine transport via diffusion (extracellular to periplasm) | 2'-deoxyinosine [extracellular space] ⇌ 2'-deoxyinosine [periplasm] | several | - | MPCEIHND_02629 or MPCEIHND_03287 or MPCEIHND_03733 or MPCEIHND_00216 | -
dIMP transport via diffusion (extracellular to periplasm) | 2'-deoxyinosine 5'-phosphate(2-) [extracellular space] ⇌ 2'-deoxyinosine 5'-phosphate(2-) [periplasm] | several | - | MPCEIHND_02629 or MPCEIHND_03287 or MPCEIHND_03733 or MPCEIHND_00216 | -
Dimethyl sulfide transport via diffusion (extracellular to periplasm) | dimethyl sulfide [extracellular space] ⇌ dimethyl sulfide [periplasm] | several | - | MPCEIHND_02629 or MPCEIHND_03287 or MPCEIHND_03733 or MPCEIHND_00216 | -
cytosine transport via diffusion (extracellular to periplasm) | cytosine [extracellular space] ⇌ cytosine [periplasm] | several | - | MPCEIHND_02629 or MPCEIHND_03287 or MPCEIHND_03733 or MPCEIHND_00216 | -
Cyanate transport via diffusion (extracellular to periplasm) | cyanate [extracellular space] ⇌ cyanate [periplasm] | several | - | MPCEIHND_00216 or MPCEIHND_02629 or MPCEIHND_03287 or MPCEIHND_03733 | -
mercury (Hg+2) transport via diffusion (extracellular to periplasm) | mercury(2+) [extracellular space] ⇌ mercury(2+) [periplasm] | several | - | MPCEIHND_02629 or MPCEIHND_03287 or MPCEIHND_03733 or MPCEIHND_00216 | -
xanthosine transport via diffusion (extracellular to periplasm) | xanthosine [extracellular space] ⇌ xanthosine [periplasm] | several | - | MPCEIHND_02629 or MPCEIHND_03287 or MPCEIHND_03733 or MPCEIHND_00216 | -
L-cysteine transport via diffusion (extracellular to periplasm) | L-cysteine zwitterion [extracellular space] ⇌ L-cysteine zwitterion [periplasm] | several | - | MPCEIHND_02629 or MPCEIHND_03287 or MPCEIHND_03733 or MPCEIHND_00216 | -
cytidine transport via diffusion (extracellular to periplasm) | cytidine [extracellular space] ⇌ cytidine [periplasm] | several | - | MPCEIHND_02629 or MPCEIHND_03287 or MPCEIHND_03733 or MPCEIHND_00216 | -
Dihydroxyacetone transport via diffusion (extracellular to periplasm) | dihydroxyacetone [extracellular space] ⇌ dihydroxyacetone [periplasm] | several | - | MPCEIHND_02629 or MPCEIHND_03287 or MPCEIHND_03733 or MPCEIHND_00216 | -
ethanol transport via diffusion (extracellular to periplasm) | ethanol [extracellular space] ⇌ ethanol [periplasm] | several | - | MPCEIHND_02629 or MPCEIHND_03287 or MPCEIHND_03733 or MPCEIHND_00216 | -
Decanoate transport via diffusion (extracellular to periplasm) | decanoate [extracellular space] ⇌ decanoate [periplasm] | several | - | MPCEIHND_02629 or MPCEIHND_03287 or MPCEIHND_03733 or MPCEIHND_00216 | -
acetoacetate transport via diffusion (extracellular to periplasm) | acetoacetate [extracellular space] ⇌ acetoacetate [periplasm] | several | - | MPCEIHND_02629 or MPCEIHND_03287 or MPCEIHND_03733 or MPCEIHND_00216 | -
deoxyguanosine transport via diffusion (extracellular to periplasm) | 2'-deoxyguanosine [extracellular space] ⇌ 2'-deoxyguanosine [periplasm] | several | - | MPCEIHND_02629 or MPCEIHND_03287 or MPCEIHND_03733 or MPCEIHND_00216 | -
h2s transport via diffusion (extracellular to periplasm) | hydrogen sulfide [extracellular space] ⇌ hydrogen sulfide [periplasm] | several | - | MPCEIHND_03733 or MPCEIHND_00216 or MPCEIHND_02629 or MPCEIHND_03287 | -
tyramine transport via diffusion (extracellular to periplasm) | tyraminium [extracellular space] ⇌ tyraminium [periplasm] | several | - | MPCEIHND_02629 or MPCEIHND_03287 or MPCEIHND_03733 or MPCEIHND_00216 | -
CMP transport via diffusion (extracellular to periplasm) | cytidine 5'-monophosphate(2-) [extracellular space] ⇌ cytidine 5'-monophosphate(2-) [periplasm] | several | - | MPCEIHND_02629 or MPCEIHND_03287 or MPCEIHND_03733 or MPCEIHND_00216 | -
dUMP transport via diffusion (extracellular to periplasm) | dUMP(2-) [extracellular space] ⇌ dUMP(2-) [periplasm] | several | - | MPCEIHND_02629 or MPCEIHND_03287 or MPCEIHND_03733 or MPCEIHND_00216 | -
XMP transport via diffusion (extracellular to periplasm) | 5'-xanthylate(2-) [extracellular space] ⇌ 5'-xanthylate(2-) [periplasm] | several | - | MPCEIHND_02629 or MPCEIHND_03287 or MPCEIHND_03733 or MPCEIHND_00216 | -
formaldehyde transport via diffusion (extracellular to periplasm) | formaldehyde [extracellular space] ⇌ formaldehyde [periplasm] | several | - | MPCEIHND_02629 or MPCEIHND_03287 or MPCEIHND_03733 or MPCEIHND_00216 | -
copper (Cu+2) transport via diffusion (extracellular to periplasm) | copper(2+) [extracellular space] ⇌ copper(2+) [periplasm] | several | - | MPCEIHND_03733 or MPCEIHND_00216 or MPCEIHND_02629 or MPCEIHND_03287 | -
chloride (Cl-1) transport via diffusion (extracellular to periplasm) | chloride [extracellular space] ⇌ chloride [periplasm] | several | - | MPCEIHND_02629 or MPCEIHND_03287 or MPCEIHND_03733 or MPCEIHND_00216 | -
D-cysteine transport via diffusion (extracellular to periplasm) | D-cysteine zwitterion [extracellular space] ⇌ D-cysteine zwitterion [periplasm] | several | - | MPCEIHND_02629 or MPCEIHND_03287 or MPCEIHND_03733 or MPCEIHND_00216 | -
GMP transport via diffusion (extracellular to periplasm) | guanosine 5'-monophosphate(2-) [extracellular space] ⇌ guanosine 5'-monophosphate(2-) [periplasm] | several | - | MPCEIHND_00216 or MPCEIHND_02629 or MPCEIHND_03287 or MPCEIHND_03733 | -
IMP transport via diffusion (extracellular to periplasm) | IMP(2-) [extracellular space] ⇌ IMP(2-) [periplasm] | several | - | MPCEIHND_02629 or MPCEIHND_03287 or MPCEIHND_03733 or MPCEIHND_00216 | -
glycero-3-phospho-1-inositol transport via diffusion (extracellular to periplasm) | 1-(sn-glycero-3-O-phosphonato)-1D-myo-inositol [extracellular space] ⇌ 1-(sn-glycero-3-O-phosphonato)-1D-myo-inositol [periplasm] | several | - | MPCEIHND_02629 or MPCEIHND_03287 or MPCEIHND_03733 or MPCEIHND_00216 | -
glycerophoglycerol transport via diffusion (extracellular to periplasm) | sn-glycero-3-phosphoglycerol(1-) [extracellular space] ⇌ sn-glycero-3-phosphoglycerol(1-) [periplasm] | several | - | MPCEIHND_02629 or MPCEIHND_03287 or MPCEIHND_03733 or MPCEIHND_00216 | -
glycero-3-phosphoethanolamine transport via diffusion (extracellular to periplasm) | glycerophosphatidylethanolamine [extracellular space] ⇌ glycerophosphatidylethanolamine [periplasm] | several | - | MPCEIHND_03287 or MPCEIHND_03733 or MPCEIHND_00216 or MPCEIHND_02629 | -
glycero-3-phosphocholine transport via diffusion (extracellular to periplasm) | choline alfoscerate [extracellular space] ⇌ choline alfoscerate [periplasm] | several | - | MPCEIHND_02629 or MPCEIHND_03287 or MPCEIHND_03733 or MPCEIHND_00216 | -
UMP transport via diffusion (extracellular to periplasm) | uridine 5'-monophosphate(2-) [extracellular space] ⇌ uridine 5'-monophosphate(2-) [periplasm] | several | - | MPCEIHND_03287 or MPCEIHND_03733 or MPCEIHND_00216 or MPCEIHND_02629 | -
D-glucose 1-phosphate transport via diffusion | D-glucopyranose 1-phosphate(2-) [extracellular space] ⇌ D-glucopyranose 1-phosphate(2-) [periplasm] | several | - | MPCEIHND_02629 or MPCEIHND_03287 or MPCEIHND_03733 or MPCEIHND_00216 | -
shikimate transport via diffusion (extracellular to periplasm) | shikimate [extracellular space] ⇌ shikimate [periplasm] | several | - | MPCEIHND_02629 or MPCEIHND_03287 or MPCEIHND_03733 or MPCEIHND_00216 | -
Manganese (Mn+2) transport via diffusion (extracellular to periplasm) | manganese(2+) [extracellular space] ⇌ manganese(2+) [periplasm] | several | - | MPCEIHND_02629 or MPCEIHND_03287 or MPCEIHND_03733 or MPCEIHND_00216 | -
D-galactose 1-phosphate transport via diffusion (extracellular to periplasm) | alpha-D-galactose 1-phosphate(2-) [extracellular space] ⇌ alpha-D-galactose 1-phosphate(2-) [periplasm] | several | - | MPCEIHND_02629 or MPCEIHND_03287 or MPCEIHND_03733 or MPCEIHND_00216 | -
superoxide anion transport via diffusion (extracellular to periplasm) | superoxide [extracellular space] ⇌ superoxide [periplasm] | several | - | MPCEIHND_03733 or MPCEIHND_00216 or MPCEIHND_02629 or MPCEIHND_03287 | -
L-homoserine transport via diffusion (extracellular to periplasm) | L-homoserine [extracellular space] ⇌ L-homoserine [periplasm] | several | - | MPCEIHND_02629 or MPCEIHND_03287 or MPCEIHND_03733 or MPCEIHND_00216 | -
SO2 transport via diffusion (extracellular to periplasm) | sulfur dioxide [extracellular space] ⇌ sulfur dioxide [periplasm] | several | - | MPCEIHND_02629 or MPCEIHND_03287 or MPCEIHND_03733 or MPCEIHND_00216 | -
dAMP transport via diffusion (extracellular to periplasm) | 2'-deoxyadenosine 5'-monophosphate(2-) [extracellular space] ⇌ 2'-deoxyadenosine 5'-monophosphate(2-) [periplasm] | several | - | MPCEIHND_02629 or MPCEIHND_03287 or MPCEIHND_03733 or MPCEIHND_00216 | -
dCMP transport via diffusion (extracellular to periplasm) | 2'-deoxycytosine 5'-monophosphate(2-) [extracellular space] ⇌ 2'-deoxycytosine 5'-monophosphate(2-) [periplasm] | several | - | MPCEIHND_02629 or MPCEIHND_03287 or MPCEIHND_03733 or MPCEIHND_00216 | -
dGMP transport via diffusion (extracellular to periplasm) | 2'-deoxyguanosine 5'-monophosphate(2-) [extracellular space] ⇌ 2'-deoxyguanosine 5'-monophosphate(2-) [periplasm] | several | - | MPCEIHND_02629 or MPCEIHND_03287 or MPCEIHND_03733 or MPCEIHND_00216 | -
dTMP transport via diffusion (extracellular to periplasm) | dTMP(2-) [extracellular space] ⇌ dTMP(2-) [periplasm] | several | - | MPCEIHND_02629 or MPCEIHND_03287 or MPCEIHND_03733 or MPCEIHND_00216 | -
O-Acetyl-L-serine transport via diffusion (extracellular to periplasm) | O-acetyl-L-serine [extracellular space] ⇌ O-acetyl-L-serine [periplasm] | several | - | MPCEIHND_03733 or MPCEIHND_00216 or MPCEIHND_02629 or MPCEIHND_03287 | -
D-alanyl-D-alanine (DalaDala) transport via diffusion (extracellular to periplasm) | D-alanyl-D-alanine zwitterion [extracellular space] ⇌ D-alanyl-D-alanine zwitterion [periplasm] | several | - | MPCEIHND_02629 or MPCEIHND_03287 or MPCEIHND_03733 or MPCEIHND_00216 | -
Malate transport via diffusion (extracellular to periplasm) | (S)-malate(2-) [extracellular space] ⇌ (S)-malate(2-) [periplasm] | several | - | MPCEIHND_02629 or MPCEIHND_03287 or MPCEIHND_03733 or MPCEIHND_00216 | -
nitrate transport via diffusion (extracellular to periplasm) | nitrate [extracellular space] ⇌ nitrate [periplasm] | several | - | MPCEIHND_03733 or MPCEIHND_02629 or MPCEIHND_03287 or MPCEIHND_00216 | -
ribose transport via diffusion (extracellular to periplasm) | D-ribofuranose [extracellular space] ⇌ D-ribofuranose [periplasm] | several | - | MPCEIHND_02629 or MPCEIHND_03287 or MPCEIHND_03733 or MPCEIHND_00216 | -
Thiamine transport via diffusion (extracellular to periplasm) | thiamine(1+) [extracellular space] ⇌ thiamine(1+) [periplasm] | several | - | MPCEIHND_02629 or MPCEIHND_03287 or MPCEIHND_03733 or MPCEIHND_00216 | -
L-xylulose transport via diffusion (extracellular to periplasm) | L-xylulose [extracellular space] ⇌ L-xylulose [periplasm] | several | - | MPCEIHND_02629 or MPCEIHND_03287 or MPCEIHND_03733 or MPCEIHND_00216 | -
Allose transport via diffusion (extracellular to periplasm) | aldehydo-D-allose [extracellular space] ⇌ aldehydo-D-allose [periplasm] | several | - | MPCEIHND_03287 or MPCEIHND_02629 or MPCEIHND_03733 or MPCEIHND_00216 | -
dihydroxyphenylacetaldehyde transport via diffusion (extracellular to periplasm) | 3,4-dihydroxyphenylacetaldehyde [extracellular space] ⇌ 3,4-dihydroxyphenylacetaldehyde [periplasm] | several | - | MPCEIHND_02629 or MPCEIHND_03287 or MPCEIHND_03733 or MPCEIHND_00216 | -
L-proline transport via diffusion (extracellular to periplasm) | L-proline [extracellular space] ⇌ L-proline [periplasm] | several | - | MPCEIHND_03733 or MPCEIHND_00216 or MPCEIHND_02629 or MPCEIHND_03287 | -
guanosine transport via diffusion (extracellular to periplasm) | guanosine [extracellular space] ⇌ guanosine [periplasm] | several | - | MPCEIHND_02629 or MPCEIHND_03287 or MPCEIHND_03733 or MPCEIHND_00216 | -
D-sorbitol transport via diffusion (extracellular to periplasm) | D-glucitol [extracellular space] ⇌ D-glucitol [periplasm] | several | - | MPCEIHND_02629 or MPCEIHND_03287 or MPCEIHND_03733 or MPCEIHND_00216 | -
formate transport via diffusion (extracellular to periplasm) | formate [extracellular space] ⇌ formate [periplasm] | several | - | MPCEIHND_02629 or MPCEIHND_03287 or MPCEIHND_03733 or MPCEIHND_00216 | -
alpha-ketoglutarate transport via diffusion (extracellular to periplasm) | 2-oxoglutarate(2-) [extracellular space] ⇌ 2-oxoglutarate(2-) [periplasm] | several | - | MPCEIHND_02629 or MPCEIHND_03287 or MPCEIHND_03733 or MPCEIHND_00216 | -
allantoin transport via diffusion (extracellular to periplasm) | 1-(5-hydroxy-2-oxo-2,3-dihydroimidazol-4-yl)urea [extracellular space] ⇌ 1-(5-hydroxy-2-oxo-2,3-dihydroimidazol-4-yl)urea [periplasm] | several | - | MPCEIHND_02629 or MPCEIHND_03287 or MPCEIHND_03733 or MPCEIHND_00216 | -
L-asparagine transport via diffusion (extracellular to periplasm) | L-asparagine [extracellular space] ⇌ L-asparagine [periplasm] | several | - | MPCEIHND_02629 or MPCEIHND_03287 or MPCEIHND_03733 or MPCEIHND_00216 | -
propanal transport via diffusion (extracellular to periplasm) | propanal [extracellular space] ⇌ propanal [periplasm] | several | - | MPCEIHND_02629 or MPCEIHND_03287 or MPCEIHND_03733 or MPCEIHND_00216 | -
calcium (Ca+2) transport via diffusion (extracellular to periplasm) | calcium(2+) [extracellular space] ⇌ calcium(2+) [periplasm] | several | 3.6.3.8 | MPCEIHND_02629 or MPCEIHND_03287 or MPCEIHND_03733 or MPCEIHND_00216 | -
copper (Cu+1) transport via diffusion (extracellular to periplasm) | copper(1+) [extracellular space] ⇌ copper(1+) [periplasm] | several | - | MPCEIHND_02629 or MPCEIHND_03287 or MPCEIHND_03733 or MPCEIHND_00216 | -
(R)-Propane-1,2-diol transport via diffusion (extracellular to periplasm) | (R)-propane-1,2-diol [extracellular space] ⇌ (R)-propane-1,2-diol [periplasm] | several | - | MPCEIHND_02629 or MPCEIHND_03287 or MPCEIHND_03733 or MPCEIHND_00216 | -
L-Prolinylglycine transport via diffusion (extracellular to periplasm) | L-prolinylglycine zwitterion [extracellular space] ⇌ L-prolinylglycine zwitterion [periplasm] | several | - | MPCEIHND_02629 or MPCEIHND_03287 or MPCEIHND_03733 or MPCEIHND_00216 | -
fructose 6-phosphate transport via diffusion (extracellular to periplasm) | beta-D-fructofuranose 6-phosphate(2-) [extracellular space] ⇌ beta-D-fructofuranose 6-phosphate(2-) [periplasm] | several | - | MPCEIHND_02629 or MPCEIHND_03287 or MPCEIHND_03733 or MPCEIHND_00216 | -
D-glucosamine 6-phosphate transport via diffusion (extracellular to periplasm) | alpha-D-glucosamine 6-phosphate(1-) [extracellular space] ⇌ alpha-D-glucosamine 6-phosphate(1-) [periplasm] | several | - | MPCEIHND_02629 or MPCEIHND_03287 or MPCEIHND_03733 or MPCEIHND_00216 | -
L-Cysteinylglycine transport via diffusion (extracellular to periplasm) | L-cysteinylglycine zwitterion [extracellular space] ⇌ L-cysteinylglycine zwitterion [periplasm] | several | - | MPCEIHND_02629 or MPCEIHND_03287 or MPCEIHND_03733 or MPCEIHND_00216 | -
glutathione (ox) transport via diffusion (extracellular to periplasm) | glutathione disulfide(2-) [extracellular space] ⇌ glutathione disulfide(2-) [periplasm] | several | - | MPCEIHND_02629 or MPCEIHND_03287 or MPCEIHND_03733 or MPCEIHND_00216 | -
glutathione transport via diffusion (extracellular to periplasm) | glutathionate(1-) [extracellular space] ⇌ glutathionate(1-) [periplasm] | several | - | MPCEIHND_02629 or MPCEIHND_03287 or MPCEIHND_03733 or MPCEIHND_00216 | -
L-galactonate transport via diffusion (extracellular to periplasm) | L-galactonate [extracellular space] ⇌ L-galactonate [periplasm] | several | - | MPCEIHND_00216 or MPCEIHND_03733 or MPCEIHND_03287 or MPCEIHND_02629 | -
D-Malate transport via diffusion (extracellular to periplasm) | (R)-malate(2-) [extracellular space] ⇌ (R)-malate(2-) [periplasm] | several | - | MPCEIHND_03733 or MPCEIHND_00216 or MPCEIHND_02629 or MPCEIHND_03287 | -
Orotate transport via diffusion (extracellular to periplasm) | orotate [extracellular space] ⇌ orotate [periplasm] | several | - | MPCEIHND_03733 or MPCEIHND_03287 or MPCEIHND_00216 or MPCEIHND_02629 | -
5-Dehydro-D-gluconate transport via diffusion (extracellular to periplasm) | 5-dehydro-D-gluconate [extracellular space] ⇌ 5-dehydro-D-gluconate [periplasm] | several | - | MPCEIHND_03733 or MPCEIHND_02629 or MPCEIHND_03287 or MPCEIHND_00216 | -
tungstate transport via diffusion (extracellular to periplasm) | tungstate [extracellular space] ⇌ tungstate [periplasm] | several | - | MPCEIHND_03287 or MPCEIHND_00216 or MPCEIHND_03733 or MPCEIHND_02629 | -
5-Methylthio-D-ribose transport via proton diffusion (extracellular to periplasm) | S-methyl-5-thio-D-ribofuranose [extracellular space] ⇌ S-methyl-5-thio-D-ribofuranose [periplasm] | several | - | MPCEIHND_03733 or MPCEIHND_03287 or MPCEIHND_00216 or MPCEIHND_02629 | -
propionate transport via diffusion | propionate [extracellular space] ⇌ propionate [periplasm] | several | - | MPCEIHND_02629 or MPCEIHND_03733 or MPCEIHND_03287 or MPCEIHND_00216 | -
psicoselysine transporter via diffusion (extracellular) | psicosyllysine(1+) [extracellular space] ⇌ psicosyllysine(1+) [periplasm] | several | - | MPCEIHND_03287 or MPCEIHND_00216 or MPCEIHND_03733 or MPCEIHND_02629 | -
thymine transport via diffusion (extracellular to periplasm) | thymine [extracellular space] ⇌ thymine [periplasm] | several | - | MPCEIHND_02629 or MPCEIHND_03733 or MPCEIHND_00216 or MPCEIHND_03287 | -
L-alanyl-D-glutamate transport via diffusion (extracellular to periplasm) | L-alanyl-D-glutamate(1-) [extracellular space] ⇌ L-alanyl-D-glutamate(1-) [periplasm] | several | - | MPCEIHND_00216 or MPCEIHND_03733 or MPCEIHND_02629 or MPCEIHND_03287 | -
3-hydroxypropionate transport via diffusion (extracellular to periplasm) | 3-hydroxypropionate [extracellular space] ⇌ 3-hydroxypropionate [periplasm] | several | - | MPCEIHND_03733 or MPCEIHND_03287 or MPCEIHND_00216 or MPCEIHND_02629 | -
Minocycline transport via diffusion (extracellular to periplasm) | minocycline zwitterion [extracellular space] ⇌ minocycline zwitterion [periplasm] | several | - | MPCEIHND_03733 or MPCEIHND_02629 or MPCEIHND_03287 or MPCEIHND_00216 | -
Doxorubicin transport via diffusion (extracellular to periplasm) | doxorubicin [extracellular space] ⇌ doxorubicin [periplasm] | several | - | MPCEIHND_03287 or MPCEIHND_00216 or MPCEIHND_03733 or MPCEIHND_02629 | -
selenate transport via diffusion (extracellular to periplasm) | selenate [extracellular space] ⇌ selenate [periplasm] | several | - | MPCEIHND_03733 or MPCEIHND_03287 or MPCEIHND_00216 or MPCEIHND_02629 | -
Methanol transport via diffusion (extracellular to periplasm) | methanol [extracellular space] ⇌ methanol [periplasm] | several | - | MPCEIHND_03287 or MPCEIHND_03733 or MPCEIHND_00216 or MPCEIHND_02629 | -
Tetracycline transport via diffusion (extracellular to periplasm) | tetracycline zwitterion [extracellular space] ⇌ tetracycline zwitterion [periplasm] | several | - | MPCEIHND_03287 or MPCEIHND_02629 or MPCEIHND_03733 or MPCEIHND_00216 | -
Chloramphenicol transport via diffusion (extracellular to periplasm) | chloramphenicol [extracellular space] ⇌ chloramphenicol [periplasm] | several | - | MPCEIHND_00216 or MPCEIHND_03287 or MPCEIHND_03733 or MPCEIHND_02629 | -
L-alanyl-L-glutamate transport via diffusion (extracellular to periplasm) | L-alanyl-L-glutamate(1-) [extracellular space] ⇌ L-alanyl-L-glutamate(1-) [periplasm] | several | - | MPCEIHND_03733 or MPCEIHND_02629 or MPCEIHND_03287 or MPCEIHND_00216 | -
selenite transport via diffusion (extracellular to periplasm) | selenite(2-) [extracellular space] ⇌ selenite(2-) [periplasm] | several | - | MPCEIHND_03733 or MPCEIHND_03287 or MPCEIHND_00216 or MPCEIHND_02629 | -
D-tartrate transport via diffusion (extracellular to periplasm) | D-tartrate(2-) [extracellular space] ⇌ D-tartrate(2-) [periplasm] | several | - | MPCEIHND_03733 or MPCEIHND_00216 or MPCEIHND_02629 or MPCEIHND_03287 | -
Biotin transport via diffusion (extracellular to periplasm) | biotinate [extracellular space] ⇌ biotinate [periplasm] | several | - | MPCEIHND_00216 or MPCEIHND_03733 or MPCEIHND_02629 or MPCEIHND_03287 | -
arbutin transport via diffusion (extracellular to periplasm) | hydroquinone O-beta-D-glucopyranoside [extracellular space] → hydroquinone O-beta-D-glucopyranoside [periplasm] | several | - | MPCEIHND_00216 or MPCEIHND_03287 or MPCEIHND_03733 or MPCEIHND_02629 | -
pyridoxal transport via diffusion (extracellular) | pyridoxal [extracellular space] ⇌ pyridoxal [periplasm] | several | - | MPCEIHND_00216 or MPCEIHND_03287 or MPCEIHND_03733 or MPCEIHND_02629 | -
pyridoxine transport via diffusion (extracellular) | pyridoxine [extracellular space] ⇌ pyridoxine [periplasm] | several | - | MPCEIHND_00216 or MPCEIHND_03287 or MPCEIHND_03733 or MPCEIHND_02629 | -
D-xylonate transport via diffusion (extracellular) | D-xylonate [extracellular space] ⇌ D-xylonate [periplasm] | several | - | MPCEIHND_03733 or MPCEIHND_03287 or MPCEIHND_00216 | -
pyridoxamine transport via diffusion (extracellular) | pyridoxaminium(1+) [extracellular space] ⇌ pyridoxaminium(1+) [periplasm] | several | - | MPCEIHND_00216 or MPCEIHND_03287 or MPCEIHND_03733 or MPCEIHND_02629 | -
Pseudouridine transport via diffusion (extracellular to periplasm) | pseudouridine [extracellular space] ⇌ pseudouridine [periplasm] | several | - | MPCEIHND_03287 or MPCEIHND_03733 or MPCEIHND_00216 or MPCEIHND_02629 | -
chitobiose transport via diffusion (extracellular to periplasm) | N,N'-diacetylchitobiose [extracellular space] ⇌ N,N'-diacetylchitobiose [periplasm] | several | - | MPCEIHND_00216 or MPCEIHND_03287 or MPCEIHND_03733 or MPCEIHND_02629 or MPCEIHND_03021 | -
D-carnitine transport via diffusion (extracellular to periplasm) | (S)-carnitine [extracellular space] ⇌ (S)-carnitine [periplasm] | several | - | MPCEIHND_03733 or MPCEIHND_00216 or MPCEIHND_02629 or MPCEIHND_03287 | -
Cellobiose transport via diffusion (extracellular to periplasm) | cellobiose [extracellular space] ⇌ cellobiose [periplasm] | several | - | MPCEIHND_02629 or MPCEIHND_03733 or MPCEIHND_03287 or MPCEIHND_00216 | -
uric acid transport | 7H-purine-2,6,8-triol [extracellular space] ⇌ 7H-purine-2,6,8-triol [periplasm] | several | - | MPCEIHND_00216 or MPCEIHND_02629 or MPCEIHND_03287 or MPCEIHND_03733 | -
Fluoride transport via diffusion | fluoride [periplasm] ⇌ fluoride [extracellular space] | several | - | MPCEIHND_02629 or MPCEIHND_03287 or MPCEIHND_00216 or MPCEIHND_03733 | -
L cystine transport via diffusion extracellular to periplasm | L-cystine [extracellular space] ⇌ L-cystine [periplasm] | several | - | MPCEIHND_03287 or MPCEIHND_02629 or MPCEIHND_03733 or MPCEIHND_00216 | -
Quinate transport via diffusion (extracellular to periplasm) | (-)-quinic acid [extracellular space] ⇌ (-)-quinic acid [periplasm] | several | - | MPCEIHND_00216 or MPCEIHND_03733 or MPCEIHND_02629 or MPCEIHND_03287 | -